Pathway: Biosynthesis of secondary metabolites - Apilactobacillus apisilvae
KEGG pathway aapi01110
Organism: Apilactobacillus apisilvae (Prokaryotes > Bacteria > Bacilli > Apilactobacillus)
Derived from the reference map by orthology, which does not show that the pathway is active here.
Class: Pathway map

[C10-C20 isoprenoid biosynthesis, bacteria (module M00364, complete in this genome)]
Step 1: Dimethylallyl diphosphate + Isopentenyl diphosphate <=> Geranyl diphosphate. Dimethylallyl diphosphate + Isopentenyl diphosphate <=> Diphosphate + Geranyl diphosphate (R01658, EC 2.5.1.1). Catalysed by geranylgeranyl diphosphate synthase, type II: MOO46_01635.
Step 2: Geranyl diphosphate + Isopentenyl diphosphate <=> trans,trans-Farnesyl diphosphate. Geranyl diphosphate + Isopentenyl diphosphate <=> Diphosphate + trans,trans-Farnesyl diphosphate (R02003, EC 2.5.1.10). Catalysed by geranylgeranyl diphosphate synthase, type II: MOO46_01635.
Step 3: trans,trans-Farnesyl diphosphate + Isopentenyl diphosphate <=> Geranylgeranyl diphosphate. trans,trans-Farnesyl diphosphate + Isopentenyl diphosphate <=> Diphosphate + Geranylgeranyl diphosphate (R02061, EC 2.5.1.29). Catalysed by geranylgeranyl diphosphate synthase, type II: MOO46_01635.

[Lysine biosynthesis, DAP aminotransferase pathway, aspartate => lysine (module M00527, partly present)]
Step 1: L-Aspartate <=> 4-Phospho-L-aspartate. ATP + L-Aspartate <=> ADP + 4-Phospho-L-aspartate (R00480, EC 2.7.2.4). Catalysed by aspartate kinase: MOO46_04055.
Step 2: 4-Phospho-L-aspartate <=> L-Aspartate 4-semialdehyde. L-Aspartate 4-semialdehyde + Orthophosphate + NADP+ <=> 4-Phospho-L-aspartate + NADPH + H+ (R02291, EC 1.2.1.11). Catalysed by aspartate-semialdehyde dehydrogenase: MOO46_04020.
Step 3: L-Aspartate 4-semialdehyde <=> (2S,4S)-4-Hydroxy-2,3,4,5-tetrahydrodipicolinate. L-Aspartate 4-semialdehyde + Pyruvate <=> (2S,4S)-4-Hydroxy-2,3,4,5-tetrahydrodipicolinate + H2O (R10147, EC 4.3.3.7). Catalysed by 4-hydroxy-tetrahydrodipicolinate synthase: dapA (MOO46_04035).
Step 4: (2S,4S)-4-Hydroxy-2,3,4,5-tetrahydrodipicolinate <=> 2,3,4,5-Tetrahydrodipicolinate. 2,3,4,5-Tetrahydrodipicolinate + NAD+ + H2O <=> (2S,4S)-4-Hydroxy-2,3,4,5-tetrahydrodipicolinate + NADH + H+ (R04198, EC 1.17.1.8). Catalysed by 4-hydroxy-tetrahydrodipicolinate reductase: dapB (MOO46_04030). Alternatively: 2,3,4,5-Tetrahydrodipicolinate + NADP+ + H2O <=> (2S,4S)-4-Hydroxy-2,3,4,5-tetrahydrodipicolinate + NADPH + H+ (R04199, EC 1.17.1.8). Catalysed by 4-hydroxy-tetrahydrodipicolinate reductase: dapB.
Step 5: 2,3,4,5-Tetrahydrodipicolinate <=> LL-2,6-Diaminoheptanedioate. Reaction R07613. No gene is listed for this step.
Step 6: LL-2,6-Diaminoheptanedioate <=> meso-2,6-Diaminoheptanedioate (R02735, EC 5.1.1.7). Catalysed by diaminopimelate epimerase: dapF (MOO46_04060).
Step 7: meso-2,6-Diaminoheptanedioate <=> L-Lysine. meso-2,6-Diaminoheptanedioate <=> L-Lysine + CO2 (R00451, EC 4.1.1.20). Catalysed by diaminopimelate decarboxylase: lysA (MOO46_04050).

[C5 isoprenoid biosynthesis, mevalonate pathway (module M00095, partly present)]
Step 1: Acetyl-CoA <=> Acetoacetyl-CoA. 2 Acetyl-CoA <=> CoA + Acetoacetyl-CoA (R00238, EC 2.3.1.9). Catalysed by acetyl-CoA C-acetyltransferase: MOO46_05040.
Step 2: Acetoacetyl-CoA + Acetyl-CoA <=> (S)-3-Hydroxy-3-methylglutaryl-CoA. (S)-3-Hydroxy-3-methylglutaryl-CoA + CoA <=> Acetyl-CoA + H2O + Acetoacetyl-CoA (R01978, EC 2.3.3.10). Catalysed by hydroxymethylglutaryl-CoA synthase: MOO46_02600.
Step 3: (S)-3-Hydroxy-3-methylglutaryl-CoA <=> (R)-Mevalonate. Reaction R02082. No gene is listed for this step.
Step 4: (R)-Mevalonate <=> (R)-5-Phosphomevalonate. ATP + (R)-Mevalonate <=> ADP + (R)-5-Phosphomevalonate (R02245, EC 2.7.1.36). Catalysed by mevalonate kinase: mvk (MOO46_01845).
Step 5: (R)-5-Phosphomevalonate <=> (R)-5-Diphosphomevalonate. ATP + (R)-5-Phosphomevalonate <=> ADP + (R)-5-Diphosphomevalonate (R03245, EC 2.7.4.2). Catalysed by phosphomevalonate kinase: MOO46_01835.
Step 6: (R)-5-Diphosphomevalonate <=> Isopentenyl diphosphate. ATP + (R)-5-Diphosphomevalonate <=> ADP + Orthophosphate + Isopentenyl diphosphate + CO2 (R01121, EC 4.1.1.33). Catalysed by diphosphomevalonate decarboxylase: mvaD (MOO46_01840).
Step 7: Isopentenyl diphosphate <=> Dimethylallyl diphosphate (R01123, EC 5.3.3.2). Catalysed by isopentenyl-diphosphate Delta-isomerase: fni (MOO46_01830).

[Further reactions]
* (S)-3-Hydroxy-3-methylglutaryl-CoA <=> (R)-Mevalonate. (R)-Mevalonate + CoA + 2 NAD+ <=> (S)-3-Hydroxy-3-methylglutaryl-CoA + 2 NADH + 2 H+ (R02081, EC 1.1.1.88). Catalysed by hydroxymethylglutaryl-CoA reductase: MOO46_06990.
* Pyruvate <=> (S)-2-Acetolactate. (S)-2-Acetolactate + CO2 <=> 2 Pyruvate (R00226, EC 2.2.1.6). Catalysed by acetolactate synthase I/II/III large subunit: alsS (MOO46_06035).
* 2-Oxobutanoate <=> (S)-2-Aceto-2-hydroxybutanoate. Pyruvate + 2-Oxobutanoate <=> (S)-2-Aceto-2-hydroxybutanoate + CO2 (R08648, EC 2.2.1.6). Catalysed by acetolactate synthase I/II/III large subunit: alsS.
* Hydrogen peroxide <=> Oxygen. 2 Hydrogen peroxide <=> Oxygen + 2 H2O (R00009, EC 1.11.1.6). Catalysed by catalase: MOO46_06290.
* Glyoxylate + L-Glutamate <=> 2-Oxoglutarate + Glycine. Glycine + 2-Oxoglutarate <=> Glyoxylate + L-Glutamate (R00372, EC 2.6.1.-). Catalysed by 2-aminoadipate transaminase: MOO46_00500.
* Glycine <=> L-Serine. 5,10-Methylenetetrahydrofolate + Glycine + H2O <=> Tetrahydrofolate + L-Serine (R00945, EC 2.1.2.1). Catalysed by glycine hydroxymethyltransferase: MOO46_00505, MOO46_00615.
* 5-Amino-6-(5'-phospho-D-ribitylamino)uracil <=> 5-Amino-6-(1-D-ribitylamino)uracil. 5-Amino-6-(5'-phospho-D-ribitylamino)uracil + H2O <=> 5-Amino-6-(1-D-ribitylamino)uracil + Orthophosphate (R07280, EC 3.1.3.104). Catalysed by 5-amino-6-(5-phospho-D-ribitylamino)uracil phosphatase: MOO46_01820.
* Riboflavin <=> FMN. ATP + Riboflavin <=> ADP + FMN (R00549, EC 2.7.1.26). Catalysed by riboflavin kinase / FMN adenylyltransferase: ribF (MOO46_02475).
* FMN <=> FAD. ATP + FMN <=> Diphosphate + FAD (R00161, EC 2.7.7.2). Catalysed by riboflavin kinase / FMN adenylyltransferase: ribF.
* 4-(Cytidine 5'-diphospho)-2-C-methyl-D-erythritol <=> 2-Phospho-4-(cytidine 5'-diphospho)-2-C-methyl-D-erythritol. 4-(Cytidine 5'-diphospho)-2-C-methyl-D-erythritol + ATP <=> 2-Phospho-4-(cytidine 5'-diphospho)-2-C-methyl-D-erythritol + ADP (R05634, EC 2.7.1.148). Catalysed by 4-diphosphocytidyl-2-C-methyl-D-erythritol kinase: ispE (MOO46_07035).
* Anthraniloyl-CoA <=> 2-Methylquinolin-4-ol. Anthraniloyl-CoA + 2 Malonyl-CoA <=> 2-Methylquinolin-4-ol + 3 CO2 + 3 CoA (R12049, EC 2.3.1.-). Catalysed by acyl carrier protein: acpP (MOO46_01735), MOO46_04350.
* L-Methionine <=> S-Adenosyl-L-methionine. Orthophosphate + Diphosphate + S-Adenosyl-L-methionine <=> ATP + L-Methionine + H2O (R00177, EC 2.5.1.6). Catalysed by S-adenosylmethionine synthetase: metK (MOO46_01135).
* Ammonia <=> L-Glutamine. ATP + L-Glutamate + Ammonia <=> ADP + Orthophosphate + L-Glutamine (R00253, EC 6.3.1.2). Catalysed by glutamine synthetase: glnA (MOO46_01575).
* L-Glutamine <=> Carbamoyl phosphate. 2 ATP + L-Glutamine + HCO3- + H2O <=> 2 ADP + Orthophosphate + L-Glutamate + Carbamoyl phosphate (R00575, EC 6.3.5.5). Catalysed by carbamoyl-phosphate synthase large subunit: carB (MOO46_04570); carbamoyl-phosphate synthase small subunit: MOO46_01940, MOO46_04575.
* 2-Dehydropantoate <=> (R)-Pantoate. (R)-Pantoate + NADP+ <=> 2-Dehydropantoate + NADPH + H+ (R02472, EC 1.1.1.169). Catalysed by 2-dehydropantoate 2-reductase: MOO46_04980.
* L-Homoserine <=> O-Phospho-L-homoserine. ATP + L-Homoserine <=> ADP + O-Phospho-L-homoserine (R01771, EC 2.7.1.39). Catalysed by homoserine kinase: thrB (MOO46_07300).
* Chorismate <=> Prephenate (R01715, EC 5.4.99.5). Catalysed by chorismate mutase: MOO46_06280.
* trans,trans-Farnesyl diphosphate <=> di-trans,poly-cis-Undecaprenyl diphosphate. trans,trans-Farnesyl diphosphate + 8 Isopentenyl diphosphate <=> di-trans,poly-cis-Undecaprenyl diphosphate + 8 Diphosphate (R06447, EC 2.5.1.31). Catalysed by undecaprenyl diphosphate synthase: MOO46_02535.
* Acyl-carrier protein + Malonyl-CoA <=> Malonyl-[acyl-carrier protein]. Malonyl-CoA + Acyl-carrier protein <=> CoA + Malonyl-[acyl-carrier protein] (R01626, EC 2.3.1.39). Catalysed by [acyl-carrier-protein] S-malonyltransferase: fabD (MOO46_04345).
* Acetyl-CoA <=> Malonyl-CoA. ATP + Acetyl-CoA + HCO3- <=> ADP + Orthophosphate + Malonyl-CoA (R00742, EC 6.4.1.2). Catalysed by acetyl-CoA carboxylase, biotin carboxylase subunit: MOO46_04325; acetyl-CoA carboxylase carboxyl transferase subunit alpha: MOO46_04315; acetyl-CoA carboxylase carboxyl transferase subunit beta: MOO46_04320; acetyl-CoA carboxylase biotin carboxyl carrier protein: MOO46_04335.
* Malonyl-CoA <=> Dodecanoyl-[acyl-carrier protein]. Malonyl-CoA + Acetyl-CoA <=> Dodecanoyl-[acyl-carrier protein] (R11671). Catalysed by 3-oxoacyl-[acyl-carrier protein] reductase: fabG (MOO46_04340); enoyl-[acyl-carrier protein] reductase I: fabI (MOO46_04310); [acyl-carrier-protein] S-malonyltransferase: fabD.
* Pyruvate <=> Phosphoenolpyruvate. ATP + Pyruvate <=> ADP + Phosphoenolpyruvate (R00200, EC 2.7.1.40). Catalysed by pyruvate kinase: pyk (MOO46_02260).
* Dimethylallyl diphosphate <=> tRNA containing 6-isopentenyladenosine. Dimethylallyl diphosphate + tRNA adenine <=> Diphosphate + tRNA containing 6-isopentenyladenosine (R01122, EC 2.5.1.75). Catalysed by tRNA dimethylallyltransferase: miaA (MOO46_01565).
* Menaquinone <=> Menaquinol. Menaquinone + H+ + NADH <=> Menaquinol + NAD+ (R02964, EC 1.6.5.2). Catalysed by NAD(P)H dehydrogenase (quinone): MOO46_06430.
* Phylloquinol <=> Phylloquinone. Phylloquinone + NADH + H+ <=> Phylloquinol + NAD+ (R03816, EC 1.6.5.2). Catalysed by NAD(P)H dehydrogenase (quinone): MOO46_06430.
* (S)-2-Acetolactate <=> (R)-Acetoin. (S)-2-Acetolactate <=> (R)-Acetoin + CO2 (R02948, EC 4.1.1.5). Catalysed by acetolactate decarboxylase: budA (MOO46_06515).
* 3-Phospho-D-glycerate <=> 3-Phospho-D-glyceroyl phosphate. ATP + 3-Phospho-D-glycerate <=> ADP + 3-Phospho-D-glyceroyl phosphate (R01512, EC 2.7.2.3). Catalysed by phosphoglycerate kinase: MOO46_00335.
* L-Homocysteine <=> L-Methionine. S-Methyl-L-methionine + L-Homocysteine <=> 2 L-Methionine (R11063, EC 2.1.1.10). Catalysed by homocysteine S-methyltransferase: mmuM (MOO46_04005).
* 2-Phospho-D-glycerate <=> Phosphoenolpyruvate. 2-Phospho-D-glycerate <=> Phosphoenolpyruvate + H2O (R00658, EC 4.2.1.11). Catalysed by enolase 1/2/3: eno (MOO46_00345).
* 2-Phospho-D-glycerate <=> 3-Phospho-D-glycerate (R01518, EC 5.4.2.11). Catalysed by 2,3-bisphosphoglycerate-dependent phosphoglycerate mutase: MOO46_00015, MOO46_06920.
* Ammonia <=> L-Glutamine. L-Glutamine + H2O <=> L-Glutamate + Ammonia (R00256, EC 3.5.1.2, 6.3.5.5). Catalysed by carbamoyl-phosphate synthase large subunit: carB; carbamoyl-phosphate synthase small subunit: MOO46_01940, MOO46_04575; phosphoribosylformylglycinamidine synthase subunit PurQ / glutaminase: purQ (MOO46_02045).
* ATP + Glycerol <=> ADP + sn-Glycerol 3-phosphate (R00847, EC 2.7.1.30). Catalysed by glycerol kinase: glpK (MOO46_01815).
* Phosphatidate <=> CDP-diacylglycerol. CTP + Phosphatidate <=> Diphosphate + CDP-diacylglycerol (R01799, EC 2.7.7.41). Catalysed by phosphatidate cytidylyltransferase: MOO46_02530.
* Phosphatidate <=> 1-Acyl-sn-glycerol 3-phosphate. Phosphatidate + CoA <=> 1-Acyl-sn-glycerol 3-phosphate + Acyl-CoA (R02241, EC 2.3.1.51). Catalysed by 1-acyl-sn-glycerol-3-phosphate acyltransferase: MOO46_02575.
* 1,2-Diacyl-sn-glycerol <=> Phosphatidate. ATP + 1,2-Diacyl-sn-glycerol <=> ADP + Phosphatidate (R02240, EC 2.7.1.107). Catalysed by diacylglycerol kinase (ATP): MOO46_03275.
* sn-Glycerol 3-phosphate <=> Glycerone phosphate. sn-Glycerol 3-phosphate + NAD+ <=> Glycerone phosphate + NADH + H+ (R00842, EC 1.1.1.94). Catalysed by glycerol-3-phosphate dehydrogenase (NAD(P)+): MOO46_00285.
* sn-Glycerol 3-phosphate <=> Glycerone phosphate. sn-Glycerol 3-phosphate + NADP+ <=> Glycerone phosphate + NADPH + H+ (R00844, EC 1.1.1.94). Catalysed by glycerol-3-phosphate dehydrogenase (NAD(P)+): MOO46_00285.
* sn-Glycerol 3-phosphate <=> 1-Acyl-sn-glycerol 3-phosphate. Acyl phosphate + sn-Glycerol 3-phosphate <=> 1-Acyl-sn-glycerol 3-phosphate + Orthophosphate (R12241, EC 2.3.1.275). Catalysed by acyl phosphate:glycerol-3-phosphate acyltransferase: plsY (MOO46_02105).
* D-Ribulose 5-phosphate <=> D-Xylulose 5-phosphate (R01529, EC 5.1.3.1). Catalysed by ribulose-phosphate 3-epimerase: rpe (MOO46_01695).
* D-Glyceraldehyde 3-phosphate <=> Glycerone phosphate (R01015, EC 5.3.1.1). Catalysed by triosephosphate isomerase (TIM): tpiA (MOO46_00340).
* D-Glyceraldehyde 3-phosphate <=> 3-Phospho-D-glyceroyl phosphate. D-Glyceraldehyde 3-phosphate + Orthophosphate + NAD+ <=> 3-Phospho-D-glyceroyl phosphate + NADH + H+ (R01061, EC 1.2.1.12). Catalysed by glyceraldehyde 3-phosphate dehydrogenase (phosphorylating): gap (MOO46_00330), gap (MOO46_05605).
* D-Ribose 5-phosphate <=> 5-Phospho-alpha-D-ribose 1-diphosphate. ATP + D-Ribose 5-phosphate <=> AMP + 5-Phospho-alpha-D-ribose 1-diphosphate (R01049, EC 2.7.6.1). Catalysed by ribose-phosphate pyrophosphokinase: MOO46_02805, MOO46_07050.
* D-Ribose 5-phosphate <=> D-Ribulose 5-phosphate (R01056, EC 5.3.1.6). Catalysed by ribose 5-phosphate isomerase A: rpiA (MOO46_00025).
* L-2-Aminoadipate <=> 2-Oxoadipate. L-2-Aminoadipate + 2-Oxoglutarate <=> 2-Oxoadipate + L-Glutamate (R01939, EC 2.6.1.39). Catalysed by 2-aminoadipate transaminase: MOO46_00500.
* (S)-Malate <=> Fumarate. (S)-Malate <=> Fumarate + H2O (R01082, EC 4.2.1.2). Catalysed by fumarate hydratase, class II: MOO46_06610.
* D-Glucose 1-phosphate <=> alpha-D-Glucose 6-phosphate (R00959, EC 5.4.2.2). Catalysed by phosphoglucomutase: MOO46_04370.
* alpha-D-Glucose 6-phosphate <=> beta-D-Glucose 6-phosphate (R02739, EC 5.3.1.9). Catalysed by glucose-6-phosphate isomerase: MOO46_06335.
* beta-D-Glucose 6-phosphate <=> D-Glucono-1,5-lactone 6-phosphate. beta-D-Glucose 6-phosphate + NADP+ <=> D-Glucono-1,5-lactone 6-phosphate + NADPH + H+ (R02736, EC 1.1.1.363, 1.1.1.49). Catalysed by glucose-6-phosphate 1-dehydrogenase: zwf (MOO46_05005).
* D-Glucono-1,5-lactone 6-phosphate <=> 6-Phospho-D-gluconate. D-Glucono-1,5-lactone 6-phosphate + H2O <=> 6-Phospho-D-gluconate (R02035, EC 3.1.1.31). Catalysed by 6-phosphogluconolactonase: MOO46_03990.
* 6-Phospho-D-gluconate <=> D-Ribulose 5-phosphate. 6-Phospho-D-gluconate + NADP+ <=> D-Ribulose 5-phosphate + CO2 + NADPH + H+ (R01528, EC 1.1.1.44). Catalysed by 6-phosphogluconate dehydrogenase: gndA (MOO46_05010).
* 6-Phospho-D-gluconate <=> D-Ribulose 5-phosphate. 6-Phospho-D-gluconate + NAD+ <=> D-Ribulose 5-phosphate + CO2 + NADH + H+ (R10221, EC 1.1.1.343). Catalysed by 6-phosphogluconate dehydrogenase: gndA.
* beta-D-Glucose 6-phosphate <=> D-Glucono-1,5-lactone 6-phosphate. beta-D-Glucose 6-phosphate + NAD+ <=> D-Glucono-1,5-lactone 6-phosphate + NADH + H+ (R10907, EC 1.1.1.363). Catalysed by glucose-6-phosphate 1-dehydrogenase: zwf.
* alpha-D-Glucose 6-phosphate <=> beta-D-Fructose 6-phosphate (R02740, EC 5.3.1.9). Catalysed by glucose-6-phosphate isomerase: MOO46_06335.
* alpha-D-Glucose 6-phosphate <=> D-Fructose 6-phosphate (R13199, EC 5.3.1.9). Catalysed by glucose-6-phosphate isomerase: MOO46_06335.
* D-Glucose 1-phosphate <=> D-Glucose 6-phosphate (R08639, EC 5.4.2.2). Catalysed by phosphoglucomutase: MOO46_04370.
* D-Glucose 6-phosphate <=> D-Glucose. ATP + D-Glucose <=> ADP + D-Glucose 6-phosphate (R00299, EC 2.7.1.2). Catalysed by glucokinase: MOO46_01550.
* D-Gluconic acid <=> 6-Phospho-D-gluconate. ATP + D-Gluconic acid <=> ADP + 6-Phospho-D-gluconate (R01737, EC 2.7.1.12). Catalysed by gluconokinase: gntK (MOO46_03260).
* D-Glucose 6-phosphate <=> D-Fructose 6-phosphate (R00771, EC 5.3.1.9). Catalysed by glucose-6-phosphate isomerase: MOO46_06335.
* 1D-myo-Inositol 3-phosphate <=> myo-Inositol. 1D-myo-Inositol 3-phosphate + H2O <=> myo-Inositol + Orthophosphate (R01187, EC 3.1.3.25). Catalysed by myo-inositol-1(or 4)-monophosphatase: MOO46_02745.
* AMP <=> ADP. ATP + AMP <=> 2 ADP (R00127, EC 2.7.4.3). Catalysed by adenylate kinase: MOO46_03400.
* IMP <=> 1-(5'-Phosphoribosyl)-5-formamido-4-imidazolecarboxamide. IMP + H2O <=> 1-(5'-Phosphoribosyl)-5-formamido-4-imidazolecarboxamide (R01127, EC 3.5.4.10). Catalysed by phosphoribosylaminoimidazolecarboxamide formyltransferase / IMP cyclohydrolase: purH (MOO46_02020).
* IMP <=> Xanthosine 5'-phosphate. IMP + NAD+ + H2O <=> Xanthosine 5'-phosphate + NADH + H+ (R01130, EC 1.1.1.205). Catalysed by IMP dehydrogenase: MOO46_06885.
* Xanthosine 5'-phosphate <=> Xanthine. Xanthosine 5'-phosphate + Diphosphate <=> Xanthine + 5-Phospho-alpha-D-ribose 1-diphosphate (R02142, EC 2.4.2.22, 2.4.2.8). Catalysed by hypoxanthine phosphoribosyltransferase: hpt (MOO46_07185); xanthine phosphoribosyltransferase: MOO46_03310.
* L-Asparagine <=> L-Aspartate. L-Asparagine + H2O <=> L-Aspartate + Ammonia (R00485, EC 3.5.1.1). Catalysed by L-asparaginase: MOO46_03950.
* L-Asparagine <=> L-Aspartate. ATP + L-Aspartate + L-Glutamine + H2O <=> AMP + Diphosphate + L-Asparagine + L-Glutamate (R00578, EC 6.3.5.4). Catalysed by asparagine synthase (glutamine-hydrolysing): asnB (MOO46_01240).
* (S)-Lactate <=> Pyruvate. (S)-Lactate + NAD+ <=> Pyruvate + NADH + H+ (R00703, EC 1.1.1.27). Catalysed by L-lactate dehydrogenase: MOO46_01260, MOO46_07145.
* Ethanol <=> Acetaldehyde. Ethanol + NAD+ <=> Acetaldehyde + NADH + H+ (R00754, EC 1.1.1.1). Catalysed by alcohol dehydrogenase, propanol-preferring: adhP (MOO46_01455).
* 5-Phosphoribosylamine <=> 5-Phospho-alpha-D-ribose 1-diphosphate. 5-Phosphoribosylamine + Diphosphate + L-Glutamate <=> L-Glutamine + 5-Phospho-alpha-D-ribose 1-diphosphate + H2O (R01072, EC 2.4.2.14). Catalysed by amidophosphoribosyltransferase: purF (MOO46_02035).
* beta-D-Glucose <=> beta-D-Glucose 6-phosphate. ATP + beta-D-Glucose <=> ADP + beta-D-Glucose 6-phosphate (R01600, EC 2.7.1.2). Catalysed by glucokinase: MOO46_01550.
* alpha-D-Glucose <=> alpha-D-Glucose 6-phosphate. ATP + alpha-D-Glucose <=> ADP + alpha-D-Glucose 6-phosphate (R01786, EC 2.7.1.2). Catalysed by glucokinase: MOO46_01550.
* N6-Acetyl-LL-2,6-diaminoheptanedioate <=> LL-2,6-Diaminoheptanedioate. N6-Acetyl-LL-2,6-diaminoheptanedioate + H2O <=> Acetate + LL-2,6-Diaminoheptanedioate (R02733, EC 3.5.1.47). Catalysed by N-acetyldiaminopimelate deacetylase: MOO46_04040.
* 5-Phosphoribosylamine <=> 5'-Phosphoribosylglycinamide. ATP + 5-Phosphoribosylamine + Glycine <=> ADP + Orthophosphate + 5'-Phosphoribosylglycinamide (R04144, EC 6.3.4.13). Catalysed by phosphoribosylamine---glycine ligase: purD (MOO46_02015).
* 5'-Phosphoribosylglycinamide <=> 5'-Phosphoribosyl-N-formylglycinamide. 10-Formyltetrahydrofolate + 5'-Phosphoribosylglycinamide <=> Tetrahydrofolate + 5'-Phosphoribosyl-N-formylglycinamide (R04325, EC 2.1.2.2). Catalysed by phosphoribosylglycinamide formyltransferase 1: purN (MOO46_02025).
* 5'-Phosphoribosyl-N-formylglycinamide <=> 2-(Formamido)-N1-(5'-phosphoribosyl)acetamidine. ATP + 5'-Phosphoribosyl-N-formylglycinamide + L-Glutamine + H2O <=> ADP + Orthophosphate + 2-(Formamido)-N1-(5'-phosphoribosyl)acetamidine + L-Glutamate (R04463, EC 6.3.5.3). Catalysed by phosphoribosylformylglycinamidine synthase subunit PurS: purS (MOO46_02050); phosphoribosylformylglycinamidine synthase subunit PurQ / glutaminase: purQ; phosphoribosylformylglycinamidine synthase subunit PurL: purL (MOO46_02040).
* 2-(Formamido)-N1-(5'-phosphoribosyl)acetamidine <=> Aminoimidazole ribotide. ATP + 2-(Formamido)-N1-(5'-phosphoribosyl)acetamidine <=> ADP + Orthophosphate + Aminoimidazole ribotide (R04208, EC 6.3.3.1). Catalysed by phosphoribosylformylglycinamidine cyclo-ligase: purM (MOO46_02030).
* Aminoimidazole ribotide <=> 5-Carboxyamino-1-(5-phospho-D-ribosyl)imidazole. ATP + Aminoimidazole ribotide + HCO3- <=> ADP + Orthophosphate + 5-Carboxyamino-1-(5-phospho-D-ribosyl)imidazole (R07404, EC 6.3.4.18). Catalysed by 5-(carboxyamino)imidazole ribonucleotide synthase: purK (MOO46_02060).
* 5-Carboxyamino-1-(5-phospho-D-ribosyl)imidazole <=> 1-(5-Phospho-D-ribosyl)-5-amino-4-imidazolecarboxylate (R07405, EC 5.4.99.18). Catalysed by 5-(carboxyamino)imidazole ribonucleotide mutase: purE (MOO46_02065).
* 1-(5-Phospho-D-ribosyl)-5-amino-4-imidazolecarboxylate <=> 1-(5'-Phosphoribosyl)-5-amino-4-(N-succinocarboxamide)-imidazole. ATP + 1-(5-Phospho-D-ribosyl)-5-amino-4-imidazolecarboxylate + L-Aspartate <=> ADP + Orthophosphate + 1-(5'-Phosphoribosyl)-5-amino-4-(N-succinocarboxamide)-imidazole (R04591, EC 6.3.2.6). Catalysed by phosphoribosylaminoimidazole-succinocarboxamide synthase: MOO46_02055.
* 1-(5'-Phosphoribosyl)-5-amino-4-(N-succinocarboxamide)-imidazole <=> 1-(5'-Phosphoribosyl)-5-amino-4-imidazolecarboxamide. 1-(5'-Phosphoribosyl)-5-amino-4-(N-succinocarboxamide)-imidazole <=> Fumarate + 1-(5'-Phosphoribosyl)-5-amino-4-imidazolecarboxamide (R04559, EC 4.3.2.2). Catalysed by adenylosuccinate lyase: purB (MOO46_04545).
* 1-(5'-Phosphoribosyl)-5-amino-4-imidazolecarboxamide <=> 1-(5'-Phosphoribosyl)-5-formamido-4-imidazolecarboxamide. 10-Formyltetrahydrofolate + 1-(5'-Phosphoribosyl)-5-amino-4-imidazolecarboxamide <=> Tetrahydrofolate + 1-(5'-Phosphoribosyl)-5-formamido-4-imidazolecarboxamide (R04560, EC 2.1.2.3). Catalysed by phosphoribosylaminoimidazolecarboxamide formyltransferase / IMP cyclohydrolase: purH.
* N6-Acetyl-LL-2,6-diaminoheptanedioate <=> N-Acetyl-L-2-amino-6-oxopimelate. N6-Acetyl-LL-2,6-diaminoheptanedioate + 2-Oxoglutarate <=> N-Acetyl-L-2-amino-6-oxopimelate + L-Glutamate (R04467, EC 2.6.1.-). Catalysed by aminotransferase: MOO46_04025, MOO46_04075.
* UDP-glucose <=> D-Glucose 1-phosphate. UTP + D-Glucose 1-phosphate <=> Diphosphate + UDP-glucose (R00289, EC 2.7.7.9). Catalysed by UTP--glucose-1-phosphate uridylyltransferase: galU (MOO46_00290).
* D-Fructose <=> D-Fructose 6-phosphate. ATP + D-Fructose <=> ADP + D-Fructose 6-phosphate (R00760, EC 2.7.1.4). Catalysed by fructokinase: MOO46_05840, MOO46_06325, MOO46_06330.
* Sucrose <=> D-Fructose. Sucrose + H2O <=> D-Fructose + D-Glucose (R00801, EC 3.2.1.26). Catalysed by beta-fructofuranosidase: MOO46_06420.

[Other genes on the map]
* plsX (MOO46_01730): phosphate acyltransferase PlsX [K03621; EC 2.3.1.274]

[Modules complete in this genome]
* C10-C20 isoprenoid biosynthesis, bacteria (M00364)
